GCF_964241105.1 (pascalaldo/bigg_models_data): Stickland Reaction
Organism: an organism or community that the file does not name
3 reactions and 3 genes.
The model file names no subsystems; reactions are grouped by the subsystem or pathway that their identifiers have in BiGG, VMH, KEGG or MetaCyc, so a group may be only a fragment of its pathway.

- 2-Oxoglutarate + D-Alanine <-> D-Glutamate + Pyruvate in the cytosol. D-alanine transaminase (EC 2.6.1.21), encoded by CLOINNGCF_964241105_18205 or CLOINNGCF_964241105_18290. Rhea 15869, 15870; KEGG R01148; MetaNetX MNXR95696.
- (S)-3-Methyl-2-oxopentanoate + CoA + 4 H+ + NAD+ -> CO2 + 2-methylbutanoyl-CoA + NADH in the cytosol. OIVD2E, no gene assigned.
- Glycine betaine + Phosphate + Reduced thioredoxin + H+ -> Acetyl phosphate + H2O + Trimethylamine + Oxidized thioredoxin in the cytosol. SR5, encoded by CLOINNGCF_964241105_02875.

Genes: CLOINNGCF_964241105_18205, CLOINNGCF_964241105_18290, CLOINNGCF_964241105_02875